Glycerolipid metabolism in Homo sapiens (part 1 of 2)
Subsystem of ecModel_batch (SysBioChalmers/EnzymeConstrained_humanModels), a genome-scale metabolic model of Homo sapiens. It holds 297 reactions and 38 genes.

1. (arm) (arm_HMR_0458)
   glycerol + NADP+ => pmet_HMR_0458  (mitochondria)
   Genes: AKR1B1 or AKR1A1 or ADH5 or AKR1B10

2. (No1) (HMR_0458No1)
   1.9425e-06 prot_P15121 [extracellular] + pmet_HMR_0458 [mitochondria] => glyceraldehyde [mitochondria] + H+ [mitochondria] + NADPH [mitochondria]
   Genes: AKR1B1

3. (arm) (arm_HMR_0459)
   glyceraldehyde + H2O + NAD+ => pmet_HMR_0459  (mitochondria)
   Genes: ALDH3A2 or ALDH2 or ALDH1B1 or ALDH9A1 or ALDH7A1

4. (No1) (HMR_0459No1)
   7.9365e-05 prot_P51648 [extracellular] + pmet_HMR_0459 [mitochondria] => glycerate [mitochondria] + 2 H+ [mitochondria] + NADH [mitochondria]
   Genes: ALDH3A2

5. (No2) (HMR_0459No2)
   7.9365e-05 prot_P05091 [extracellular] + pmet_HMR_0459 [mitochondria] => glycerate [mitochondria] + 2 H+ [mitochondria] + NADH [mitochondria]
   Genes: ALDH2

6. (No3) (HMR_0459No3)
   7.9365e-05 prot_P30837 [extracellular] + pmet_HMR_0459 [mitochondria] => glycerate [mitochondria] + 2 H+ [mitochondria] + NADH [mitochondria]
   Genes: ALDH1B1

7. (No4) (HMR_0459No4)
   7.9365e-05 prot_P49189 [extracellular] + pmet_HMR_0459 [mitochondria] => glycerate [mitochondria] + 2 H+ [mitochondria] + NADH [mitochondria]
   Genes: ALDH9A1

8. (No5) (HMR_0459No5)
   7.9365e-05 prot_P49419 [extracellular] + pmet_HMR_0459 [mitochondria] => glycerate [mitochondria] + 2 H+ [mitochondria] + NADH [mitochondria]
   Genes: ALDH7A1

9. (No2) (HMR_0458No2)
   0.0098155 prot_P14550 [extracellular] + pmet_HMR_0458 [mitochondria] => glyceraldehyde [mitochondria] + H+ [mitochondria] + NADPH [mitochondria]
   Genes: AKR1A1

10. (No3) (HMR_0458No3)
   9.812e-07 prot_P11766 [extracellular] + pmet_HMR_0458 [mitochondria] => glyceraldehyde [mitochondria] + H+ [mitochondria] + NADPH [mitochondria]
   Genes: ADH5

11. (No4) (HMR_0458No4)
   1.1067e-06 prot_O60218 [extracellular] + pmet_HMR_0458 [mitochondria] => glyceraldehyde [mitochondria] + H+ [mitochondria] + NADPH [mitochondria]
   Genes: AKR1B10

12. (arm) (arm_HMR_0486)
   lauroyl-CoA + sn-glycerol-3-phosphate => pmet_HMR_0486  (cytosol)
   Genes: GPAM or GPAT3 or GPAT4

13. (No1) (HMR_0486No1)
   pmet_HMR_0486 [cytosol] + 0.0030259 prot_Q9HCL2 [extracellular] => 1-acylglycerol-3P-laur [cytosol] + CoA [cytosol]
   Genes: GPAM

14. (No2) (HMR_0486No2)
   pmet_HMR_0486 [cytosol] + 0.0030259 prot_Q53EU6 [extracellular] => 1-acylglycerol-3P-laur [cytosol] + CoA [cytosol]
   Genes: GPAT3

15. (No3) (HMR_0486No3)
   pmet_HMR_0486 [cytosol] + 0.0030259 prot_Q86UL3 [extracellular] => 1-acylglycerol-3P-laur [cytosol] + CoA [cytosol]
   Genes: GPAT4

16. (arm) (arm_HMR_0487)
   sn-glycerol-3-phosphate + tridecanoyl-CoA => pmet_HMR_0487  (cytosol)
   Genes: GPAM or GPAT3 or GPAT4

17. (No1) (HMR_0487No1)
   0.0030259 prot_Q9HCL2 [extracellular] + pmet_HMR_0487 [cytosol] => 1-acylglycerol-3P-tridec [cytosol] + CoA [cytosol]
   Genes: GPAM

18. (No2) (HMR_0487No2)
   0.0030259 prot_Q53EU6 [extracellular] + pmet_HMR_0487 [cytosol] => 1-acylglycerol-3P-tridec [cytosol] + CoA [cytosol]
   Genes: GPAT3

19. (No3) (HMR_0487No3)
   0.0030259 prot_Q86UL3 [extracellular] + pmet_HMR_0487 [cytosol] => 1-acylglycerol-3P-tridec [cytosol] + CoA [cytosol]
   Genes: GPAT4

20. (arm) (arm_HMR_0488)
   myristoyl-CoA + sn-glycerol-3-phosphate => pmet_HMR_0488  (cytosol)
   Genes: GPAM or GPAT3 or GPAT4

21. (No1) (HMR_0488No1)
   0.0030259 prot_Q9HCL2 [extracellular] + pmet_HMR_0488 [cytosol] => 1-acylglycerol-3P-myrist [cytosol] + CoA [cytosol]
   Genes: GPAM

22. (No2) (HMR_0488No2)
   0.0030259 prot_Q53EU6 [extracellular] + pmet_HMR_0488 [cytosol] => 1-acylglycerol-3P-myrist [cytosol] + CoA [cytosol]
   Genes: GPAT3

23. (No3) (HMR_0488No3)
   0.0030259 prot_Q86UL3 [extracellular] + pmet_HMR_0488 [cytosol] => 1-acylglycerol-3P-myrist [cytosol] + CoA [cytosol]
   Genes: GPAT4

24. (arm) (arm_HMR_0489)
   (9E)-tetradecenoyl-CoA + sn-glycerol-3-phosphate => pmet_HMR_0489  (cytosol)
   Genes: GPAM or GPAT3 or GPAT4

25. (No1) (HMR_0489No1)
   0.0030259 prot_Q9HCL2 [extracellular] + pmet_HMR_0489 [cytosol] => 1-acylglycerol-3P-9-tetrade [cytosol] + CoA [cytosol]
   Genes: GPAM

26. (No2) (HMR_0489No2)
   0.0030259 prot_Q53EU6 [extracellular] + pmet_HMR_0489 [cytosol] => 1-acylglycerol-3P-9-tetrade [cytosol] + CoA [cytosol]
   Genes: GPAT3

27. (No3) (HMR_0489No3)
   0.0030259 prot_Q86UL3 [extracellular] + pmet_HMR_0489 [cytosol] => 1-acylglycerol-3P-9-tetrade [cytosol] + CoA [cytosol]
   Genes: GPAT4

28. (arm) (arm_HMR_0490)
   (7Z)-tetradecenoyl-CoA + sn-glycerol-3-phosphate => pmet_HMR_0490  (cytosol)
   Genes: GPAM or GPAT3 or GPAT4

29. (No1) (HMR_0490No1)
   0.0030259 prot_Q9HCL2 [extracellular] + pmet_HMR_0490 [cytosol] => 1-acylglycerol-3P-7-tetrade [cytosol] + CoA [cytosol]
   Genes: GPAM

30. (No2) (HMR_0490No2)
   0.0030259 prot_Q53EU6 [extracellular] + pmet_HMR_0490 [cytosol] => 1-acylglycerol-3P-7-tetrade [cytosol] + CoA [cytosol]
   Genes: GPAT3

31. (No3) (HMR_0490No3)
   0.0030259 prot_Q86UL3 [extracellular] + pmet_HMR_0490 [cytosol] => 1-acylglycerol-3P-7-tetrade [cytosol] + CoA [cytosol]
   Genes: GPAT4

32. (arm) (arm_HMR_0491)
   5-tetradecenoyl-CoA + sn-glycerol-3-phosphate => pmet_HMR_0491  (cytosol)
   Genes: GPAM or GPAT3 or GPAT4

33. (No1) (HMR_0491No1)
   0.0030259 prot_Q9HCL2 [extracellular] + pmet_HMR_0491 [cytosol] => 1-acylglycerol-3P-5-tetrade [cytosol] + CoA [cytosol]
   Genes: GPAM

34. (No2) (HMR_0491No2)
   0.0030259 prot_Q53EU6 [extracellular] + pmet_HMR_0491 [cytosol] => 1-acylglycerol-3P-5-tetrade [cytosol] + CoA [cytosol]
   Genes: GPAT3

35. (No3) (HMR_0491No3)
   0.0030259 prot_Q86UL3 [extracellular] + pmet_HMR_0491 [cytosol] => 1-acylglycerol-3P-5-tetrade [cytosol] + CoA [cytosol]
   Genes: GPAT4

36. (arm) (arm_HMR_0492)
   pentadecanoyl-CoA + sn-glycerol-3-phosphate => pmet_HMR_0492  (cytosol)
   Genes: GPAM or GPAT3 or GPAT4

37. (No1) (HMR_0492No1)
   0.0030259 prot_Q9HCL2 [extracellular] + pmet_HMR_0492 [cytosol] => 1-acylglycerol-3P-pentade [cytosol] + CoA [cytosol]
   Genes: GPAM

38. (No2) (HMR_0492No2)
   0.0030259 prot_Q53EU6 [extracellular] + pmet_HMR_0492 [cytosol] => 1-acylglycerol-3P-pentade [cytosol] + CoA [cytosol]
   Genes: GPAT3

39. (No3) (HMR_0492No3)
   0.0030259 prot_Q86UL3 [extracellular] + pmet_HMR_0492 [cytosol] => 1-acylglycerol-3P-pentade [cytosol] + CoA [cytosol]
   Genes: GPAT4

40. (arm) (arm_HMR_0493)
   palmitoyl-CoA + sn-glycerol-3-phosphate => pmet_HMR_0493  (cytosol)
   Genes: GPAM or GPAT3 or GPAT4

41. (No1) (HMR_0493No1)
   0.0030259 prot_Q9HCL2 [extracellular] + pmet_HMR_0493 [cytosol] => 1-acylglycerol-3P-palm [cytosol] + CoA [cytosol]
   Genes: GPAM

42. (No2) (HMR_0493No2)
   0.0030259 prot_Q53EU6 [extracellular] + pmet_HMR_0493 [cytosol] => 1-acylglycerol-3P-palm [cytosol] + CoA [cytosol]
   Genes: GPAT3

43. (No3) (HMR_0493No3)
   0.0030259 prot_Q86UL3 [extracellular] + pmet_HMR_0493 [cytosol] => 1-acylglycerol-3P-palm [cytosol] + CoA [cytosol]
   Genes: GPAT4

44. (arm) (arm_HMR_0494)
   palmitoleoyl-CoA + sn-glycerol-3-phosphate => pmet_HMR_0494  (cytosol)
   Genes: GPAM or GPAT3 or GPAT4

45. (No1) (HMR_0494No1)
   0.0030259 prot_Q9HCL2 [extracellular] + pmet_HMR_0494 [cytosol] => 1-acylglycerol-3P-palmn [cytosol] + CoA [cytosol]
   Genes: GPAM

46. (No2) (HMR_0494No2)
   0.0030259 prot_Q53EU6 [extracellular] + pmet_HMR_0494 [cytosol] => 1-acylglycerol-3P-palmn [cytosol] + CoA [cytosol]
   Genes: GPAT3

47. (No3) (HMR_0494No3)
   0.0030259 prot_Q86UL3 [extracellular] + pmet_HMR_0494 [cytosol] => 1-acylglycerol-3P-palmn [cytosol] + CoA [cytosol]
   Genes: GPAT4

48. (arm) (arm_HMR_0495)
   7-hexadecenoyl-CoA + sn-glycerol-3-phosphate => pmet_HMR_0495  (cytosol)
   Genes: GPAM or GPAT3 or GPAT4

49. (No1) (HMR_0495No1)
   0.0030259 prot_Q9HCL2 [extracellular] + pmet_HMR_0495 [cytosol] => 1-acylglycerol-3P-7-hexade [cytosol] + CoA [cytosol]
   Genes: GPAM

50. (No2) (HMR_0495No2)
   0.0030259 prot_Q53EU6 [extracellular] + pmet_HMR_0495 [cytosol] => 1-acylglycerol-3P-7-hexade [cytosol] + CoA [cytosol]
   Genes: GPAT3

51. (No3) (HMR_0495No3)
   0.0030259 prot_Q86UL3 [extracellular] + pmet_HMR_0495 [cytosol] => 1-acylglycerol-3P-7-hexade [cytosol] + CoA [cytosol]
   Genes: GPAT4

52. (arm) (arm_HMR_0496)
   heptadecanoyl-CoA + sn-glycerol-3-phosphate => pmet_HMR_0496  (cytosol)
   Genes: GPAM or GPAT3 or GPAT4

53. (No1) (HMR_0496No1)
   0.0030259 prot_Q9HCL2 [extracellular] + pmet_HMR_0496 [cytosol] => 1-acylglycerol-3P-heptade [cytosol] + CoA [cytosol]
   Genes: GPAM

54. (No2) (HMR_0496No2)
   0.0030259 prot_Q53EU6 [extracellular] + pmet_HMR_0496 [cytosol] => 1-acylglycerol-3P-heptade [cytosol] + CoA [cytosol]
   Genes: GPAT3

55. (No3) (HMR_0496No3)
   0.0030259 prot_Q86UL3 [extracellular] + pmet_HMR_0496 [cytosol] => 1-acylglycerol-3P-heptade [cytosol] + CoA [cytosol]
   Genes: GPAT4

56. (arm) (arm_HMR_0497)
   (10Z)-heptadecenoyl-CoA + sn-glycerol-3-phosphate => pmet_HMR_0497  (cytosol)
   Genes: GPAM or GPAT3 or GPAT4

57. (No1) (HMR_0497No1)
   0.0030259 prot_Q9HCL2 [extracellular] + pmet_HMR_0497 [cytosol] => 1-acylglycerol-3P-10-heptade [cytosol] + CoA [cytosol]
   Genes: GPAM

58. (No2) (HMR_0497No2)
   0.0030259 prot_Q53EU6 [extracellular] + pmet_HMR_0497 [cytosol] => 1-acylglycerol-3P-10-heptade [cytosol] + CoA [cytosol]
   Genes: GPAT3

59. (No3) (HMR_0497No3)
   0.0030259 prot_Q86UL3 [extracellular] + pmet_HMR_0497 [cytosol] => 1-acylglycerol-3P-10-heptade [cytosol] + CoA [cytosol]
   Genes: GPAT4

60. (arm) (arm_HMR_0498)
   9-heptadecenoyl-CoA + sn-glycerol-3-phosphate => pmet_HMR_0498  (cytosol)
   Genes: GPAM or GPAT3 or GPAT4

61. (No1) (HMR_0498No1)
   0.0030259 prot_Q9HCL2 [extracellular] + pmet_HMR_0498 [cytosol] => 1-acylglycerol-3P-9-heptade [cytosol] + CoA [cytosol]
   Genes: GPAM

62. (No2) (HMR_0498No2)
   0.0030259 prot_Q53EU6 [extracellular] + pmet_HMR_0498 [cytosol] => 1-acylglycerol-3P-9-heptade [cytosol] + CoA [cytosol]
   Genes: GPAT3

63. (No3) (HMR_0498No3)
   0.0030259 prot_Q86UL3 [extracellular] + pmet_HMR_0498 [cytosol] => 1-acylglycerol-3P-9-heptade [cytosol] + CoA [cytosol]
   Genes: GPAT4

64. (arm) (arm_HMR_0499)
   sn-glycerol-3-phosphate + stearoyl-CoA => pmet_HMR_0499  (cytosol)
   Genes: GPAM or GPAT3 or GPAT4

65. (No1) (HMR_0499No1)
   0.0030259 prot_Q9HCL2 [extracellular] + pmet_HMR_0499 [cytosol] => 1-acylglycerol-3P-stea [cytosol] + CoA [cytosol]
   Genes: GPAM

66. (No2) (HMR_0499No2)
   0.0030259 prot_Q53EU6 [extracellular] + pmet_HMR_0499 [cytosol] => 1-acylglycerol-3P-stea [cytosol] + CoA [cytosol]
   Genes: GPAT3

67. (No3) (HMR_0499No3)
   0.0030259 prot_Q86UL3 [extracellular] + pmet_HMR_0499 [cytosol] => 1-acylglycerol-3P-stea [cytosol] + CoA [cytosol]
   Genes: GPAT4

68. (arm) (arm_HMR_0500)
   (13Z)-octadecenoyl-CoA + sn-glycerol-3-phosphate => pmet_HMR_0500  (cytosol)
   Genes: GPAM or GPAT3 or GPAT4

69. (No1) (HMR_0500No1)
   0.0030259 prot_Q9HCL2 [extracellular] + pmet_HMR_0500 [cytosol] => 1-acylglycerol-3P-13-octade [cytosol] + CoA [cytosol]
   Genes: GPAM

70. (No2) (HMR_0500No2)
   0.0030259 prot_Q53EU6 [extracellular] + pmet_HMR_0500 [cytosol] => 1-acylglycerol-3P-13-octade [cytosol] + CoA [cytosol]
   Genes: GPAT3

71. (No3) (HMR_0500No3)
   0.0030259 prot_Q86UL3 [extracellular] + pmet_HMR_0500 [cytosol] => 1-acylglycerol-3P-13-octade [cytosol] + CoA [cytosol]
   Genes: GPAT4

72. (arm) (arm_HMR_0501)
   cis-vaccenoyl-CoA + sn-glycerol-3-phosphate => pmet_HMR_0501  (cytosol)
   Genes: GPAM or GPAT3 or GPAT4

73. (No1) (HMR_0501No1)
   0.0030259 prot_Q9HCL2 [extracellular] + pmet_HMR_0501 [cytosol] => 1-acylglycerol-3P-cis-vac [cytosol] + CoA [cytosol]
   Genes: GPAM

74. (No2) (HMR_0501No2)
   0.0030259 prot_Q53EU6 [extracellular] + pmet_HMR_0501 [cytosol] => 1-acylglycerol-3P-cis-vac [cytosol] + CoA [cytosol]
   Genes: GPAT3

75. (No3) (HMR_0501No3)
   0.0030259 prot_Q86UL3 [extracellular] + pmet_HMR_0501 [cytosol] => 1-acylglycerol-3P-cis-vac [cytosol] + CoA [cytosol]
   Genes: GPAT4

76. (arm) (arm_HMR_0502)
   oleoyl-CoA + sn-glycerol-3-phosphate => pmet_HMR_0502  (cytosol)
   Genes: GPAM or GPAT3 or GPAT4

77. (No1) (HMR_0502No1)
   0.0030259 prot_Q9HCL2 [extracellular] + pmet_HMR_0502 [cytosol] => 1-acylglycerol-3P-ol [cytosol] + CoA [cytosol]
   Genes: GPAM

78. (No2) (HMR_0502No2)
   0.0030259 prot_Q53EU6 [extracellular] + pmet_HMR_0502 [cytosol] => 1-acylglycerol-3P-ol [cytosol] + CoA [cytosol]
   Genes: GPAT3

79. (No3) (HMR_0502No3)
   0.0030259 prot_Q86UL3 [extracellular] + pmet_HMR_0502 [cytosol] => 1-acylglycerol-3P-ol [cytosol] + CoA [cytosol]
   Genes: GPAT4

80. (arm) (arm_HMR_0503)
   (9E)-octadecenoyl-CoA + sn-glycerol-3-phosphate => pmet_HMR_0503  (cytosol)
   Genes: GPAM or GPAT3 or GPAT4

81. (No1) (HMR_0503No1)
   0.0030259 prot_Q9HCL2 [extracellular] + pmet_HMR_0503 [cytosol] => 1-acylglycerol-3P-9-octade [cytosol] + CoA [cytosol]
   Genes: GPAM

82. (No2) (HMR_0503No2)
   0.0030259 prot_Q53EU6 [extracellular] + pmet_HMR_0503 [cytosol] => 1-acylglycerol-3P-9-octade [cytosol] + CoA [cytosol]
   Genes: GPAT3

83. (No3) (HMR_0503No3)
   0.0030259 prot_Q86UL3 [extracellular] + pmet_HMR_0503 [cytosol] => 1-acylglycerol-3P-9-octade [cytosol] + CoA [cytosol]
   Genes: GPAT4

84. (arm) (arm_HMR_0504)
   (7Z)-octadecenoyl-CoA + sn-glycerol-3-phosphate => pmet_HMR_0504  (cytosol)
   Genes: GPAM or GPAT3 or GPAT4

85. (No1) (HMR_0504No1)
   0.0030259 prot_Q9HCL2 [extracellular] + pmet_HMR_0504 [cytosol] => 1-acylglycerol-3P-7-octade [cytosol] + CoA [cytosol]
   Genes: GPAM

86. (No2) (HMR_0504No2)
   0.0030259 prot_Q53EU6 [extracellular] + pmet_HMR_0504 [cytosol] => 1-acylglycerol-3P-7-octade [cytosol] + CoA [cytosol]
   Genes: GPAT3

87. (No3) (HMR_0504No3)
   0.0030259 prot_Q86UL3 [extracellular] + pmet_HMR_0504 [cytosol] => 1-acylglycerol-3P-7-octade [cytosol] + CoA [cytosol]
   Genes: GPAT4

88. (arm) (arm_HMR_0505)
   (6Z,9Z)-octadecadienoyl-CoA + sn-glycerol-3-phosphate => pmet_HMR_0505  (cytosol)
   Genes: GPAM or GPAT3 or GPAT4

89. (No1) (HMR_0505No1)
   0.0030259 prot_Q9HCL2 [extracellular] + pmet_HMR_0505 [cytosol] => 1-acylglycerol-3P-6,9-octa [cytosol] + CoA [cytosol]
   Genes: GPAM

90. (No2) (HMR_0505No2)
   0.0030259 prot_Q53EU6 [extracellular] + pmet_HMR_0505 [cytosol] => 1-acylglycerol-3P-6,9-octa [cytosol] + CoA [cytosol]
   Genes: GPAT3

91. (No3) (HMR_0505No3)
   0.0030259 prot_Q86UL3 [extracellular] + pmet_HMR_0505 [cytosol] => 1-acylglycerol-3P-6,9-octa [cytosol] + CoA [cytosol]
   Genes: GPAT4

92. (arm) (arm_HMR_0506)
   nonadecanoyl-CoA + sn-glycerol-3-phosphate => pmet_HMR_0506  (cytosol)
   Genes: GPAM or GPAT3 or GPAT4

93. (No1) (HMR_0506No1)
   0.0030259 prot_Q9HCL2 [extracellular] + pmet_HMR_0506 [cytosol] => 1-acylglycerol-3P-nanode [cytosol] + CoA [cytosol]
   Genes: GPAM

94. (No2) (HMR_0506No2)
   0.0030259 prot_Q53EU6 [extracellular] + pmet_HMR_0506 [cytosol] => 1-acylglycerol-3P-nanode [cytosol] + CoA [cytosol]
   Genes: GPAT3

95. (No3) (HMR_0506No3)
   0.0030259 prot_Q86UL3 [extracellular] + pmet_HMR_0506 [cytosol] => 1-acylglycerol-3P-nanode [cytosol] + CoA [cytosol]
   Genes: GPAT4

96. (arm) (arm_HMR_0507)
   eicosanoyl-CoA + sn-glycerol-3-phosphate => pmet_HMR_0507  (cytosol)
   Genes: GPAM or GPAT3 or GPAT4

97. (No1) (HMR_0507No1)
   0.0030259 prot_Q9HCL2 [extracellular] + pmet_HMR_0507 [cytosol] => 1-acylglycerol-3P-eico [cytosol] + CoA [cytosol]
   Genes: GPAM

98. (No2) (HMR_0507No2)
   0.0030259 prot_Q53EU6 [extracellular] + pmet_HMR_0507 [cytosol] => 1-acylglycerol-3P-eico [cytosol] + CoA [cytosol]
   Genes: GPAT3

99. (No3) (HMR_0507No3)
   0.0030259 prot_Q86UL3 [extracellular] + pmet_HMR_0507 [cytosol] => 1-acylglycerol-3P-eico [cytosol] + CoA [cytosol]
   Genes: GPAT4

100. (arm) (arm_HMR_0508)
   (13Z)-eicosenoyl-CoA + sn-glycerol-3-phosphate => pmet_HMR_0508  (cytosol)
   Genes: GPAM or GPAT3 or GPAT4

101. (No1) (HMR_0508No1)
   0.0030259 prot_Q9HCL2 [extracellular] + pmet_HMR_0508 [cytosol] => 1-acylglycerol-3P-13-eicose [cytosol] + CoA [cytosol]
   Genes: GPAM

102. (No2) (HMR_0508No2)
   0.0030259 prot_Q53EU6 [extracellular] + pmet_HMR_0508 [cytosol] => 1-acylglycerol-3P-13-eicose [cytosol] + CoA [cytosol]
   Genes: GPAT3

103. (No3) (HMR_0508No3)
   0.0030259 prot_Q86UL3 [extracellular] + pmet_HMR_0508 [cytosol] => 1-acylglycerol-3P-13-eicose [cytosol] + CoA [cytosol]
   Genes: GPAT4

104. (arm) (arm_HMR_0509)
   (11Z)-eicosenoyl-CoA + sn-glycerol-3-phosphate => pmet_HMR_0509  (cytosol)
   Genes: GPAM or GPAT3 or GPAT4

105. (No1) (HMR_0509No1)
   0.0030259 prot_Q9HCL2 [extracellular] + pmet_HMR_0509 [cytosol] => 1-acylglycerol-3P-11-eico [cytosol] + CoA [cytosol]
   Genes: GPAM

106. (No2) (HMR_0509No2)
   0.0030259 prot_Q53EU6 [extracellular] + pmet_HMR_0509 [cytosol] => 1-acylglycerol-3P-11-eico [cytosol] + CoA [cytosol]
   Genes: GPAT3

107. (No3) (HMR_0509No3)
   0.0030259 prot_Q86UL3 [extracellular] + pmet_HMR_0509 [cytosol] => 1-acylglycerol-3P-11-eico [cytosol] + CoA [cytosol]
   Genes: GPAT4

108. (arm) (arm_HMR_0510)
   9-eicosenoyl-CoA + sn-glycerol-3-phosphate => pmet_HMR_0510  (cytosol)
   Genes: GPAM or GPAT3 or GPAT4

109. (No1) (HMR_0510No1)
   0.0030259 prot_Q9HCL2 [extracellular] + pmet_HMR_0510 [cytosol] => 1-acylglycerol-3P-9-eicose [cytosol] + CoA [cytosol]
   Genes: GPAM

110. (No2) (HMR_0510No2)
   0.0030259 prot_Q53EU6 [extracellular] + pmet_HMR_0510 [cytosol] => 1-acylglycerol-3P-9-eicose [cytosol] + CoA [cytosol]
   Genes: GPAT3

111. (No3) (HMR_0510No3)
   0.0030259 prot_Q86UL3 [extracellular] + pmet_HMR_0510 [cytosol] => 1-acylglycerol-3P-9-eicose [cytosol] + CoA [cytosol]
   Genes: GPAT4

112. (arm) (arm_HMR_0511)
   (8Z,11Z)-eicosadienoyl-CoA + sn-glycerol-3-phosphate => pmet_HMR_0511  (cytosol)
   Genes: GPAM or GPAT3 or GPAT4

113. (No1) (HMR_0511No1)
   0.0030259 prot_Q9HCL2 [extracellular] + pmet_HMR_0511 [cytosol] => 1-acylglycerol-3P-8,11-eico [cytosol] + CoA [cytosol]
   Genes: GPAM

114. (No2) (HMR_0511No2)
   0.0030259 prot_Q53EU6 [extracellular] + pmet_HMR_0511 [cytosol] => 1-acylglycerol-3P-8,11-eico [cytosol] + CoA [cytosol]
   Genes: GPAT3

115. (No3) (HMR_0511No3)
   0.0030259 prot_Q86UL3 [extracellular] + pmet_HMR_0511 [cytosol] => 1-acylglycerol-3P-8,11-eico [cytosol] + CoA [cytosol]
   Genes: GPAT4

116. (arm) (arm_HMR_0512)
   (5Z,8Z,11Z)-eicosatrienoyl-CoA + sn-glycerol-3-phosphate => pmet_HMR_0512  (cytosol)
   Genes: GPAM or GPAT3 or GPAT4

117. (No1) (HMR_0512No1)
   0.0030259 prot_Q9HCL2 [extracellular] + pmet_HMR_0512 [cytosol] => 1-acylglycerol-3P-5,8,11-eico [cytosol] + CoA [cytosol]
   Genes: GPAM

118. (No2) (HMR_0512No2)
   0.0030259 prot_Q53EU6 [extracellular] + pmet_HMR_0512 [cytosol] => 1-acylglycerol-3P-5,8,11-eico [cytosol] + CoA [cytosol]
   Genes: GPAT3

119. (No3) (HMR_0512No3)
   0.0030259 prot_Q86UL3 [extracellular] + pmet_HMR_0512 [cytosol] => 1-acylglycerol-3P-5,8,11-eico [cytosol] + CoA [cytosol]
   Genes: GPAT4

120. (arm) (arm_HMR_0513)
   heneicosanoyl-CoA + sn-glycerol-3-phosphate => pmet_HMR_0513  (cytosol)
   Genes: GPAM or GPAT3 or GPAT4

121. (No1) (HMR_0513No1)
   0.0030259 prot_Q9HCL2 [extracellular] + pmet_HMR_0513 [cytosol] => 1-acylglycerol-3P-heneico [cytosol] + CoA [cytosol]
   Genes: GPAM

122. (No2) (HMR_0513No2)
   0.0030259 prot_Q53EU6 [extracellular] + pmet_HMR_0513 [cytosol] => 1-acylglycerol-3P-heneico [cytosol] + CoA [cytosol]
   Genes: GPAT3

123. (No3) (HMR_0513No3)
   0.0030259 prot_Q86UL3 [extracellular] + pmet_HMR_0513 [cytosol] => 1-acylglycerol-3P-heneico [cytosol] + CoA [cytosol]
   Genes: GPAT4

124. (arm) (arm_HMR_0514)
   docosanoyl-CoA + sn-glycerol-3-phosphate => pmet_HMR_0514  (cytosol)
   Genes: GPAM or GPAT3 or GPAT4

125. (No1) (HMR_0514No1)
   0.0030259 prot_Q9HCL2 [extracellular] + pmet_HMR_0514 [cytosol] => 1-acylglycerol-3P-docosa [cytosol] + CoA [cytosol]
   Genes: GPAM

126. (No2) (HMR_0514No2)
   0.0030259 prot_Q53EU6 [extracellular] + pmet_HMR_0514 [cytosol] => 1-acylglycerol-3P-docosa [cytosol] + CoA [cytosol]
   Genes: GPAT3

127. (No3) (HMR_0514No3)
   0.0030259 prot_Q86UL3 [extracellular] + pmet_HMR_0514 [cytosol] => 1-acylglycerol-3P-docosa [cytosol] + CoA [cytosol]
   Genes: GPAT4

128. (arm) (arm_HMR_0515)
   (13Z)-docosenoyl-CoA + sn-glycerol-3-phosphate => pmet_HMR_0515  (cytosol)
   Genes: GPAM or GPAT3 or GPAT4

129. (No1) (HMR_0515No1)
   0.0030259 prot_Q9HCL2 [extracellular] + pmet_HMR_0515 [cytosol] => 1-acylglycerol-3P-13-docose [cytosol] + CoA [cytosol]
   Genes: GPAM

130. (No2) (HMR_0515No2)
   0.0030259 prot_Q53EU6 [extracellular] + pmet_HMR_0515 [cytosol] => 1-acylglycerol-3P-13-docose [cytosol] + CoA [cytosol]
   Genes: GPAT3

131. (No3) (HMR_0515No3)
   0.0030259 prot_Q86UL3 [extracellular] + pmet_HMR_0515 [cytosol] => 1-acylglycerol-3P-13-docose [cytosol] + CoA [cytosol]
   Genes: GPAT4

132. (arm) (arm_HMR_0516)
   (11Z)-docosenoyl-CoA + sn-glycerol-3-phosphate => pmet_HMR_0516  (cytosol)
   Genes: GPAM or GPAT3 or GPAT4

133. (No1) (HMR_0516No1)
   0.0030259 prot_Q9HCL2 [extracellular] + pmet_HMR_0516 [cytosol] => 1-acylglycerol-3P-11-docose [cytosol] + CoA [cytosol]
   Genes: GPAM

134. (No2) (HMR_0516No2)
   0.0030259 prot_Q53EU6 [extracellular] + pmet_HMR_0516 [cytosol] => 1-acylglycerol-3P-11-docose [cytosol] + CoA [cytosol]
   Genes: GPAT3

135. (No3) (HMR_0516No3)
   0.0030259 prot_Q86UL3 [extracellular] + pmet_HMR_0516 [cytosol] => 1-acylglycerol-3P-11-docose [cytosol] + CoA [cytosol]
   Genes: GPAT4

136. (arm) (arm_HMR_0517)
   sn-glycerol-3-phosphate + tricosanoyl-CoA => pmet_HMR_0517  (cytosol)
   Genes: GPAM or GPAT3 or GPAT4

137. (No1) (HMR_0517No1)
   0.0030259 prot_Q9HCL2 [extracellular] + pmet_HMR_0517 [cytosol] => 1-acylglycerol-3P-trico [cytosol] + CoA [cytosol]
   Genes: GPAM

138. (No2) (HMR_0517No2)
   0.0030259 prot_Q53EU6 [extracellular] + pmet_HMR_0517 [cytosol] => 1-acylglycerol-3P-trico [cytosol] + CoA [cytosol]
   Genes: GPAT3

139. (No3) (HMR_0517No3)
   0.0030259 prot_Q86UL3 [extracellular] + pmet_HMR_0517 [cytosol] => 1-acylglycerol-3P-trico [cytosol] + CoA [cytosol]
   Genes: GPAT4

140. (arm) (arm_HMR_0518)
   sn-glycerol-3-phosphate + tetracosanoyl-CoA => pmet_HMR_0518  (cytosol)
   Genes: GPAM or GPAT3 or GPAT4

141. (No1) (HMR_0518No1)
   0.0030259 prot_Q9HCL2 [extracellular] + pmet_HMR_0518 [cytosol] => 1-acylglycerol-3P-tetraco [cytosol] + CoA [cytosol]
   Genes: GPAM

142. (No2) (HMR_0518No2)
   0.0030259 prot_Q53EU6 [extracellular] + pmet_HMR_0518 [cytosol] => 1-acylglycerol-3P-tetraco [cytosol] + CoA [cytosol]
   Genes: GPAT3

143. (No3) (HMR_0518No3)
   0.0030259 prot_Q86UL3 [extracellular] + pmet_HMR_0518 [cytosol] => 1-acylglycerol-3P-tetraco [cytosol] + CoA [cytosol]
   Genes: GPAT4

144. (arm) (arm_HMR_0519)
   (15Z)-tetracosenoyl-CoA + sn-glycerol-3-phosphate => pmet_HMR_0519  (cytosol)
   Genes: GPAM or GPAT3 or GPAT4

145. (No1) (HMR_0519No1)
   0.0030259 prot_Q9HCL2 [extracellular] + pmet_HMR_0519 [cytosol] => 1-acylglycerol-3P-15-tetra [cytosol] + CoA [cytosol]
   Genes: GPAM

146. (No2) (HMR_0519No2)
   0.0030259 prot_Q53EU6 [extracellular] + pmet_HMR_0519 [cytosol] => 1-acylglycerol-3P-15-tetra [cytosol] + CoA [cytosol]
   Genes: GPAT3

147. (No3) (HMR_0519No3)
   0.0030259 prot_Q86UL3 [extracellular] + pmet_HMR_0519 [cytosol] => 1-acylglycerol-3P-15-tetra [cytosol] + CoA [cytosol]
   Genes: GPAT4

148. (arm) (arm_HMR_0520)
   hexacosanoyl-CoA + sn-glycerol-3-phosphate => pmet_HMR_0520  (cytosol)
   Genes: GPAM or GPAT3 or GPAT4

149. (No1) (HMR_0520No1)
   0.0030259 prot_Q9HCL2 [extracellular] + pmet_HMR_0520 [cytosol] => 1-acylglycerol-3P-hexacosa [cytosol] + CoA [cytosol]
   Genes: GPAM

150. (No2) (HMR_0520No2)
   0.0030259 prot_Q53EU6 [extracellular] + pmet_HMR_0520 [cytosol] => 1-acylglycerol-3P-hexacosa [cytosol] + CoA [cytosol]
   Genes: GPAT3

151. (No3) (HMR_0520No3)
   0.0030259 prot_Q86UL3 [extracellular] + pmet_HMR_0520 [cytosol] => 1-acylglycerol-3P-hexacosa [cytosol] + CoA [cytosol]
   Genes: GPAT4

152. (arm) (arm_HMR_0521)
   hexacosenoyl-CoA + sn-glycerol-3-phosphate => pmet_HMR_0521  (cytosol)
   Genes: GPAM or GPAT3 or GPAT4

153. (No1) (HMR_0521No1)
   0.0030259 prot_Q9HCL2 [extracellular] + pmet_HMR_0521 [cytosol] => 1-acylglycerol-3P-hexecose [cytosol] + CoA [cytosol]
   Genes: GPAM

154. (No2) (HMR_0521No2)
   0.0030259 prot_Q53EU6 [extracellular] + pmet_HMR_0521 [cytosol] => 1-acylglycerol-3P-hexecose [cytosol] + CoA [cytosol]
   Genes: GPAT3